FATTY ACID METABOLISM in an organism or community that the file does not name (part 4 of 7)
Subsystem of AUG25_reduced_model_CF_ZeLa_P6_Bio17 (LewisLabUCSD/iCHO3K), a genome-scale metabolic model of an organism or community that the file does not name. It holds 1173 reactions and 120 genes.

reaction | equation | compartment | EC | gene rule | PMID
FAOXTC122m: Dodecenoyl-CoA isomerase (n-6,C12:2) | trans 3,6 dodecadienoyl coenzyme a <-> trans 2,6 dodecadienoyl coenzyme a | mitochondrion | - | Eci1 | -
3HAD121n6em: 3-hydroxyacyl-CoA dehydratase (n-6,C12:1) | h2o + trans 2,6 dodecadienoyl coenzyme a -> (3s)-3-hydroxydodec-cis-6-enoyl-coa | mitochondrion | - | Hadha | -
RE0512M: 3-hydroxyacyl-CoA dehydrogenase (n-6,C18:2) | NAD+ + (3S)-3-Hydroxylinoleoyl-CoA -> H+ + NADH + 3-oxolinoleoyl-coa; 3-oxo-(9z,12z)-9,12-octadecadienoyl coa | mitochondrion | - | Hadha | -
RE1531M: acetyl-CoA C-acyltransferase (n-6,C18:2) | CoA + 3-oxolinoleoyl-coa; 3-oxo-(9z,12z)-9,12-octadecadienoyl coa -> acetyl-coa + cis,cis-palmito-7,10-dienoyl coenzyme a | mitochondrion | - | Acaa2 or Hadhb | -
FAOXC162_7Z_10Zm: Beta oxidation of fatty acid | h2o + CoA + NAD+ + FAD + cis,cis-palmito-7,10-dienoyl coenzyme a -> acetyl-coa + H+ + NADH + FADH2 + cis,cis-myristo-5,8-dienoyl coenzyme a | mitochondrion | - | (Acadvl or Acadl) and Hadha and Hadhb | -
RE1517M: acyl-CoA dehydrogenase (n-6,C16:2) | FAD + cis,cis-palmito-7,10-dienoyl coenzyme a -> FADH2 + trans,cis,cis-2,7,10-hexadecatrienoyl-coa | mitochondrion | - | Acadl or Acadvl or Acad9 | -
RE1522M: 3-hydroxyacyl-CoA dehydratase (n-6,C16:2) | h2o + trans,cis,cis-2,7,10-hexadecatrienoyl-coa <-> (3S)-3-Hydroxy-cis,cis-palmito-7,10-dienoyl-CoA | mitochondrion | - | Hadha | -
RE1525M: 3-hydroxyacyl-CoA dehydrogenase (n-6,C16:2) | NAD+ + (3S)-3-Hydroxy-cis,cis-palmito-7,10-dienoyl-CoA -> H+ + NADH + 3-oxo-(7Z,10Z)-hexadecadienoyl-CoA | mitochondrion | - | Hadha | -
RE1532M: acetyl-CoA C-acyltransferase (n-6,C16:2) | CoA + 3-oxo-(7Z,10Z)-hexadecadienoyl-CoA -> acetyl-coa + cis,cis-myristo-5,8-dienoyl coenzyme a | mitochondrion | - | Acaa2 or Hadhb | -
HMR_3409: Enoyl Coenzyme A Hydratase | 8 h2o + 8 CoA + 8 NAD+ + 6 FAD + 6Z,9Z-octadecadienoyl-CoA -> 9 acetyl-coa + 8 H+ + 8 NADH + 6 FADH2 | mitochondrion | - | Hsd17b10 or Acadvl or Acadl or Acadm or Echs1 or Hadhb or Acaa2 or Acad9 | -
LNLCCPT1: Palmitoyl-CoA:L-carnitine O-palmitoyltransferase Fatty acid metabolism EC:2.3.1.21 | l-carnitine + linoleic coenzyme a <-> CoA + linoleyl carnitine | cytosol | - | Cpt1c or Cpt1b or Cpt1a | -
LNLCCRNt: transport into the mitochondria (carnitine) | linoleyl carnitine [cytosol] -> linoleyl carnitine [mitochondrion] | several | - | Slc25a20 | -
LNLNCACPT1: carnitine O-palmitoyltransferase | l-carnitine + (9Z,12Z,15Z-Octadecatrienoyl) coenzyme A <-> CoA + alpha-linolenyl carnitine | cytosol | - | Cpt1c or Cpt1b or Cpt1a | -
LNLNCACRNt: transport into the mitochondria (carnitine) | alpha-linolenyl carnitine [cytosol] -> alpha-linolenyl carnitine [mitochondrion] | several | - | Slc25a20 | -
LNLNCACPT2: carnitine transferase | CoA + alpha-linolenyl carnitine -> l-carnitine + (9Z,12Z,15Z-Octadecatrienoyl) coenzyme A | mitochondrion | - | Cpt2 | -
3HAD183n3m: 3-hydroxyacyl-CoA dehydratase (n-3,C18:3) | h2o + (9Z,12Z,15Z-Octadecatrienoyl) coenzyme A <-> (S)-3-hyroxy-(9Z,12Z,15Z)-octadecatrienoyl-CoA | mitochondrion | - | Hadha | -
3HDH183n3m: 3-hydroxyacyl-CoA dehydrogenase (n-3,C18:3) | NAD+ + (S)-3-hyroxy-(9Z,12Z,15Z)-octadecatrienoyl-CoA -> H+ + NADH + 3-oxo-(9Z,12Z,15Z)-octadecatrienoyl-CoA | mitochondrion | - | Hadha | -
ACACT183n3m: acetyl-CoA C-acyltransferase (n-3,C18:3) | CoA + 3-oxo-(9Z,12Z,15Z)-octadecatrienoyl-CoA -> acetyl-coa + (7Z,10Z,13Z)-hexadecatrienoyl-CoA | mitochondrion | - | Acaa2 or Hadhb | -
ACOAD163n3m: acyl-CoA dehydrogenase (n-3,C16:3) | FAD + (7Z,10Z,13Z)-hexadecatrienoyl-CoA -> FADH2 + 2,7,10,13-hexadecatetraenoyl coenzyme a | mitochondrion | - | Acadl or Acadvl or Acad9 | -
3HAD163n3m: 3-hydroxyacyl-CoA dehydratase (n-3,C16:3) | h2o + 2,7,10,13-hexadecatetraenoyl coenzyme a <-> (S)-3-hydroxy-(7Z,10Z,13Z)-hexadecatrienoyl-CoA | mitochondrion | - | Hadha | -
3HDH163n3m: 3-hydroxyacyl-CoA dehydrogenase (n-3,C16:3) | NAD+ + (S)-3-hydroxy-(7Z,10Z,13Z)-hexadecatrienoyl-CoA -> H+ + NADH + 3-oxo-(7Z,10Z,13Z)-hexadecatrienoyl-CoA | mitochondrion | - | Hadha | -
ACACT163n3m: acetyl-CoA C-acyltransferase (n-3,C16:3) | CoA + 3-oxo-(7Z,10Z,13Z)-hexadecatrienoyl-CoA -> acetyl-coa + cis,cis,cis-5,8,11-tetradecatrienoyl-coa | mitochondrion | - | Acaa2 or Hadhb | -
HMR_3426: Enoyl Coenzyme A Hydratase | 8 h2o + 8 CoA + 8 NAD+ + 5 FAD + (9Z,12Z,15Z-Octadecatrienoyl) coenzyme A -> 9 acetyl-coa + 8 H+ + 8 NADH + 5 FADH2 | mitochondrion | - | Hsd17b10 or Acadvl or Acadl or Acadm or Echs1 or Hadhb or Acaa2 or Acad9 | -
LNLNCGCPT1: carnitine O-palmitoyltransferase | l-carnitine + gamma-linolenoyl-coa <-> CoA + gamma-linolenyl carnitine | cytosol | - | Cpt1c or Cpt1b or Cpt1a | -
LNLNCGCRNt: transport into the mitochondria (carnitine) | gamma-linolenyl carnitine [cytosol] -> gamma-linolenyl carnitine [mitochondrion] | several | - | Slc25a20 | -
LNLNCGCPT2: carnitine transferase | CoA + gamma-linolenyl carnitine -> l-carnitine + gamma-linolenoyl-coa | mitochondrion | - | Cpt2 | -
NRVNCCPT1: carnitine O-palmitoyltransferase | l-carnitine + nervonyl coenzyme a <-> CoA + nervonyl carnitine; cis-15-tetracosenoyl carnitin 24:1 cis, | cytosol | - | Cpt1c or Cpt1b or Cpt1a | -
NRVNCCRNt: transport into the mitochondria (carnitine) | nervonyl carnitine; cis-15-tetracosenoyl carnitin 24:1 cis, [cytosol] -> nervonyl carnitine; cis-15-tetracosenoyl carnitin 24:1 cis, [mitochondrion] | several | - | Slc25a20 | -
NRVNCCPT2: carnitine transferase | CoA + nervonyl carnitine; cis-15-tetracosenoyl carnitin 24:1 cis, -> l-carnitine + nervonyl coa; (z)-tetracos-15-enoyl coa | mitochondrion | - | Cpt2 | -
OCD11COACPT1: transport of 11-octadecenoyl carnitine into the mitochondrial matrix | l-carnitine + cis-vaccenoyl CoA <-> CoA + 11-octadecenoyl carnitine | cytosol | - | Cpt1a or Cpt1b or Cpt1c | -
OCD11CRNCACT: transport of 11-octadecenoyl carnitine into the mitochondrial matrix | 11-octadecenoyl carnitine [cytosol] <-> 11-octadecenoyl carnitine [mitochondrion] | several | - | Slc25a20 | -
OCD11CRNCPT2: transport of 11-octadecenoyl carnitine into the mitochondrial matrix | CoA + 11-octadecenoyl carnitine -> l-carnitine + cis-vaccenoyl CoA | mitochondrion | - | Cpt2 | -
ACOAD181m: acyl-CoA dehydrogenase (n-c18:1(n-7)) | FAD + cis-vaccenoyl CoA -> FADH2 + (2E,9Z)-octadecadienoyl-CoA(4-) | mitochondrion | - | Acadm or Acadl or Acadvl or Acad9 | -
ACOATE1811m: acyl-coenzyme A thioesterase (n-C18:1CoA) | h2o + cis-vaccenoyl CoA -> CoA + H+ + trans-vaccenate | mitochondrion | - | Acot7 or Acot11 or Acot13 or Them4 or Them5 | -
FAOXC181_11Em: Beta oxidation fatty acid | h2o + CoA + NAD+ + FAD + cis-vaccenoyl CoA -> acetyl-coa + H+ + NADH + FADH2 + 9e-hexadecenoyl coenzyme a | mitochondrion | - | (Acadl or Acadvl) and Hadha and Hadhb | -
FAOXC161_9Em: Beta oxidation fatty acid | h2o + CoA + NAD+ + FAD + 9e-hexadecenoyl coenzyme a -> acetyl-coa + H+ + NADH + FADH2 + cis-7-tetradecenoyl-CoA | mitochondrion | - | (Acadvl or Acadl) and Hadha and Hadhb | -
FAOXC181C161m: Fatty Acid Beta Oxidation (C18:1->C16:1), Mitochondrial | h2o + CoA + NAD+ + FAD + cis-vaccenoyl CoA -> acetyl-coa + H+ + NADH + FADH2 + hexadec-2-enoyl-CoA | mitochondrion | - | (Acadl or Acadvl) and Hadha and Hadhb | -
PTDCACRNCPT1: carnitine fatty-acyl transferase | l-carnitine + pentadecanoyl coenzyme a <-> CoA + pendtadenoyl carnitine | cytosol | - | Cpt1a or Cpt1b or Cpt1c | -
PTDCACRNt: pentadecanoate transport into the mitochondria | pendtadenoyl carnitine [cytosol] -> pendtadenoyl carnitine [mitochondrion] | several | - | Slc25a20 | -
PTDCACRNCPT2: pentadecanoate transport into the mitochondria | CoA + pendtadenoyl carnitine -> l-carnitine + pentadecanoyl coenzyme a | mitochondrion | - | Cpt2 | -
r0431: Malonylcoa->Malonylcarnitine | H+ + l-carnitine + malonyl coa c24h33n7o19p3s <-> CoA + Malonylcarnitine | cytosol | - | Cpt1b or Cpt1a or Cpt1c or Cpt2 | -
RTOTAL2CRNCPT1: carnitine fatty-acyl transferase | l-carnitine + rtotal2coa c <-> CoA + rtotal2crn | cytosol | - | Cpt1c or Cpt1b or Cpt1a | -
RTOTAL2CRNt: R group transport into the mitochondria | rtotal2crn [cytosol] -> rtotal2crn [mitochondrion] | several | - | Slc25a20 | -
RTOTAL2CRNCPT2: R group transport into the mitochondria | CoA + rtotal2crn -> l-carnitine + rtotal2coa | mitochondrion | - | Cpt2 | -
RTOTAL3CRNCPT1: carnitine fatty-acyl transferase | l-carnitine + rtotal3coa c <-> CoA + rtotal3crn c | cytosol | - | Cpt1c or Cpt1b or Cpt1a | -
RTOTAL3CRNt: R group transport into the mitochondria | rtotal3crn c [cytosol] -> rtotal3crn c [mitochondrion] | several | - | Slc25a20 | -
RTOTAL3CRNCPT2: R group transport into the mitochondria | CoA + rtotal3crn c -> l-carnitine + rtotal3coa c | mitochondrion | - | Cpt2 | -
RTOTALCRNCPT1: carnitine fatty-acyl transferase | rtotalcoa c + l-carnitine <-> CoA + rtotalcrn | cytosol | - | Cpt1c or Cpt1b or Cpt1a | -
RTOTALCRNt: R group transport into the mitochondria | rtotalcrn [cytosol] -> rtotalcrn [mitochondrion] | several | - | Slc25a20 | -
RTOTALCRNCPT2: R group transport into the mitochondria | CoA + rtotalcrn -> l-carnitine + rtotalcoa | mitochondrion | - | Cpt2 | -
STRDNCCPT1: carnitine O-palmitoyltransferase | l-carnitine + stearidonyl coenzyme a <-> CoA + stearidonyl carnitine | cytosol | - | Cpt1c or Cpt1b or Cpt1a | -
STRDNCCRNt: transport into the mitochondria (carnitine) | stearidonyl carnitine [cytosol] -> stearidonyl carnitine [mitochondrion] | several | - | Slc25a20 | -
STRDNCCPT2: carnitine transferase | CoA + stearidonyl carnitine -> l-carnitine + stearidonyl coenzyme a | mitochondrion | - | Cpt2 | -
TETPENT3CPT1: carnitine O-palmitoyltransferase | l-carnitine + tetracosapentaenoyl coenzyme a, n-3 <-> CoA + tetracosapentaenoyl carnitine 3 | cytosol | - | Cpt1c or Cpt1b or Cpt1a | -
TETPENT3CRNt: transport into the mitochondria (carnitine) | tetracosapentaenoyl carnitine 3 [cytosol] -> tetracosapentaenoyl carnitine 3 [mitochondrion] | several | - | Slc25a20 | -
TETPENT3CPT2: carnitine transferase | CoA + tetracosapentaenoyl carnitine 3 -> l-carnitine + tetracosapentaenoyl coenzyme a, n-3 | mitochondrion | - | Cpt2 | -
TETPENT6CPT1: carnitine O-palmitoyltransferase | l-carnitine + tetracosapentaenoyl coenzyme a, n-6 <-> CoA + tetracosapentaenoyl carnitine 6 | cytosol | - | Cpt1c or Cpt1b or Cpt1a | -
TETPENT6CRNt: transport into the mitochondria (carnitine) | tetracosapentaenoyl carnitine 6 [cytosol] -> tetracosapentaenoyl carnitine 6 [mitochondrion] | several | - | Slc25a20 | -
TETPENT6CPT2: carnitine transferase | CoA + tetracosapentaenoyl carnitine 6 -> l-carnitine + tetracosapentaenoyl coenzyme a, n-6 | mitochondrion | - | Cpt2 | -
ACOAD245n6m: acyl-CoA dehydrogenase (n-6,C24:5) | FAD + tetracosapentaenoyl coenzyme a, n-6 -> FADH2 + (6Z,9Z,12Z,15Z)-tetracosahexaenoyl-CoA | mitochondrion | - | Acadvl | -
3HAD245n6m: 3-hydroxyacyl-CoA dehydratase (n-6,C24:5) | h2o + (6Z,9Z,12Z,15Z)-tetracosahexaenoyl-CoA <-> (S)-3-hydroxy-(6Z,9Z,12Z,15Z,18Z)-tetracosapentaenoyl-CoA | mitochondrion | - | Hadha | -
3HDH245n6m: 3-hydroxyacyl-CoA dehydrogenase (n-6,C24:5) | NAD+ + (S)-3-hydroxy-(6Z,9Z,12Z,15Z,18Z)-tetracosapentaenoyl-CoA -> H+ + NADH + (6Z,9Z,12Z,15Z,18Z)-3-oxotetracosapentaenoyl-CoA(4-) | mitochondrion | - | Hadha | -
ACACT245n6m: acetyl-CoA C-acyltransferase (n-6,C24:5) | CoA + (6Z,9Z,12Z,15Z,18Z)-3-oxotetracosapentaenoyl-CoA(4-) -> acetyl-coa + docosa-4,7,10,13,16-pentaenoyl coenzyme a | mitochondrion | - | Acaa2 or Hadhb | -
TETTET6CPT1: carnitine O-palmitoyltransferase | l-carnitine + tetracosatetraenoyl coenzyme a <-> CoA + tetracosatetraenoyl carnitine | cytosol | - | Cpt1c or Cpt1b or Cpt1a | -
TETTET6CRNt: transport into the mitochondria (carnitine) | tetracosatetraenoyl carnitine [cytosol] -> tetracosatetraenoyl carnitine [mitochondrion] | several | - | Slc25a20 | -
TETTET6CPT2: carnitine transferase | CoA + tetracosatetraenoyl carnitine -> l-carnitine + tetracosatetraenoyl coenzyme a | mitochondrion | - | Cpt2 | -
ACOAD244n6m: acyl-CoA dehydrogenase (n-6,C24:4) | FAD + tetracosatetraenoyl coenzyme a -> FADH2 + 2-trans-9,12,15,18-all-cis-tetracosapentaenoyl-coa | mitochondrion | - | Acadvl | -
3HAD244n6m: 3-hydroxyacyl-CoA dehydratase (n-6,C24:4) | h2o + 2-trans-9,12,15,18-all-cis-tetracosapentaenoyl-coa <-> 3(s)-hydroxy-tetracosa-12,15,18,21-all-cis-tetraenoyl-coa | mitochondrion | - | Hadha | -
3HDH244n6m: 3-hydroxyacyl-CoA dehydrogenase (n-6,C24:4) | NAD+ + 3(s)-hydroxy-tetracosa-12,15,18,21-all-cis-tetraenoyl-coa -> H+ + NADH + 3-oxo-tetracosa-9,12,15,18-all-cis-tetraenoyl-coa | mitochondrion | - | Hadha | -
ACACT244n6m: acetyl-CoA C-acyltransferase (n-6,C24:4) | CoA + 3-oxo-tetracosa-9,12,15,18-all-cis-tetraenoyl-coa -> acetyl-coa + adrenyl coenzyme a | mitochondrion | - | Acaa2 or Hadhb | -
TMNDNCCPT1: carnitine O-palmitoyltransferase | l-carnitine + timnodonyl coenzyme a <-> CoA + O-timnodonyl-L-carnitine | cytosol | - | Cpt1b or Cpt1a or Cpt1c or Cpt2 | -
TMNDNCCRNt: transport into the mitochondria (carnitine) | O-timnodonyl-L-carnitine [cytosol] -> O-timnodonyl-L-carnitine [mitochondrion] | several | - | Slc25a20 | -
TMNDNCCPT2: carnitine transferase | CoA + O-timnodonyl-L-carnitine -> l-carnitine + timnodonyl coenzyme a | mitochondrion | - | Cpt2 | -
GapFill-R07933 | 2 H+ [cytosol] + o2 [cytosol] + ferrocytochrome c [mitochondrion] + (9Z,12Z,15Z-Octadecatrienoyl) coenzyme A [cytosol] <-> 2 h2o [cytosol] + ferricytochrome c [mitochondrion] + stearidonyl coenzyme a [cytosol] | several | - | Fads2 | -
FACOAL184: fatty-acid--CoA ligase | atp c10h12n5o13p3 + CoA + stearidonic acid c18:4, n-3 <-> amp c10h12n5o7p + diphosphate + stearidonyl coenzyme a | cytosol | - | Acsl1 or Acsl3 or Acsbg1 or Acsl4 or Acsl6 or LOC100772169 or Acsbg2 or Acsl5 or LOC100773414 or Slc27a3 | -
HMR_0354: acyl-CoA thioesterase (C18:4) | h2o + stearidonyl coenzyme a -> H+ + CoA + stearidonic acid c18:4, n-3 | cytosol | - | Acot7 or Acot11 or Acot13 or LOC100773433 | -
r1254: Long-Chain-Fatty-Acid---Coa Ligase | atp c10h12n5o13p3 + 8 H+ + CoA + stearidonic acid c18:4, n-3 -> amp c10h12n5o7p + diphosphate + stearoyl-coa (n-c18:0coa) | cytosol | - | Slc27a1 or Slc27a4 or Acsl4 or Acsl3 or Acsbg2 or Slc27a2 or Acsl1 or Acsl6 or Acsl5 or Acsbg1 or Slc27a3 | -
HMR_2296: Stearoyl Coenzyme A 9-Desaturase | H+ + o2 + NADPH + stearoyl-coa (n-c18:0coa) -> 2 h2o + NADP+ + (7Z)-octadecenoyl-CoA | cytosol | - | LOC100750890 or Scd5 | -
HMR_0272: Palmitoyl Coenzyme A Hydrolase | h2o + (7Z)-octadecenoyl-CoA -> H+ + CoA + 7z-octadecenoic acid | cytosol | - | LOC100753222 or LOC100753824 or Acot7 or Baat or LOC100756541 or Them5 or Them4 or LOC100772859 or LOC100773433 or LOC118238884 | -
HMR_0271: Long-Chain-Fatty-Acid Coenzyme A Ligase | atp c10h12n5o13p3 + CoA + 7z-octadecenoic acid <-> amp c10h12n5o7p + diphosphate + 13z-octadecenoyl coenzyme a | cytosol | - | Acsl4 or Acsbg1 or Acsl3 or Acsbg2 or Slc27a2 or Acsl1 or Acsl6 or Acsl5 | -
HMR_0255: Long-Chain-Fatty-Acid Coenzyme A Ligase | atp c10h12n5o13p3 + CoA + 13z-octadecenoic acid <-> amp c10h12n5o7p + diphosphate + 13z-octadecenoyl coenzyme a | cytosol | - | Acsl4 or Acsbg1 or Acsl3 or Acsbg2 or Slc27a2 or Acsl1 or Acsl6 or Acsl5 | -
HMR_0256: Palmitoyl Coenzyme A Hydrolase | h2o + 13z-octadecenoyl coenzyme a -> H+ + CoA + 13z-octadecenoic acid | cytosol | - | LOC100753222 or LOC100753824 or Acot7 or Baat or LOC100756541 or Them5 or Them4 or LOC100772859 or LOC100773433 or LOC118238884 | -
HMR_2347: Very-Long-Chain 3-Oxoacyl Coenzyme A Synthase | H+ + malonyl coa c24h33n7o19p3s + (7Z)-octadecenoyl-CoA -> co2 + CoA + (9Z)-3-oxoicosenoyl-CoA(4-) | cytosol | - | Elovl5 or Elovl1 or Elovl4 or Elovl3 or Elovl7 or LOC100763438 or Elovl2 | -
HMR_2348: Very-Long-Chain 3-Oxoacyl Coenzyme A Reductase | H+ + NADPH + (9Z)-3-oxoicosenoyl-CoA(4-) -> NADP+ + 3(s)-hydroxy-9-cis-eicosenoyl coenzyme a | cytosol | - | Hsd17b12 | -
HMR_2349: Very-Long-Chain (3R)-3-Hydroxyacyl Coenzyme A Dehydratase | 3(s)-hydroxy-9-cis-eicosenoyl coenzyme a -> h2o + trans,cis-2,9-eicosadienoyl coenzyme a | cytosol | - | Hacd3 or Higd2a or Hacd1 or Hacd4 or Hacd2 | -
HMR_2350: Very-Long-Chain Enoyl Coenzyme A Reductase | H+ + NADPH + trans,cis-2,9-eicosadienoyl coenzyme a -> NADP+ + 9z-eicosenoyl coenzyme a | cytosol | - | Tecr or Tecrl | -
HMR_0297: Long-Chain-Fatty-Acid Coenzyme A Ligase | atp c10h12n5o13p3 + CoA + 9z-eicosenoic acid <-> amp c10h12n5o7p + diphosphate + 9z-eicosenoyl coenzyme a | cytosol | - | Acsl4 or Acsbg1 or Acsl3 or Acsbg2 or Slc27a2 or Acsl1 or Acsl6 or Acsl5 | -
HMR_0298: Palmitoyl Coenzyme A Hydrolase | h2o + 9z-eicosenoyl coenzyme a -> H+ + CoA + 9z-eicosenoic acid | cytosol | - | LOC100753222 or LOC100753824 or Acot7 or Baat or LOC100756541 or Them5 or Them4 or LOC100772859 or LOC100773433 or LOC118238884 | -
HMR_2353: Very-Long-Chain 3-Oxoacyl Coenzyme A Synthase | H+ + malonyl coa c24h33n7o19p3s + 9z-eicosenoyl coenzyme a -> co2 + CoA + 3-oxo-11cis-docosenoyl coenzyme a | cytosol | - | Elovl5 or Elovl1 or Elovl4 or Elovl3 or Elovl7 or LOC100763438 or Elovl2 | -
HMR_2354: Very-Long-Chain 3-Oxoacyl Coenzyme A Reductase | H+ + NADPH + 3-oxo-11cis-docosenoyl coenzyme a -> NADP+ + 3(s)-hydroxy-11cis-docosenoyl coenzyme a | cytosol | - | Hsd17b12 | -
HMR_2355: Very-Long-Chain (3R)-3-Hydroxyacyl Coenzyme A Dehydratase | 3(s)-hydroxy-11cis-docosenoyl coenzyme a -> h2o + trans,cis-2,11-docosadienoyl coenzyme a | cytosol | - | Hacd3 or Higd2a or Hacd1 or Hacd4 or Hacd2 | -
HMR_2356: Very-Long-Chain Enoyl Coenzyme A Reductase | H+ + NADPH + trans,cis-2,11-docosadienoyl coenzyme a -> NADP+ + 11z-docosenoyl coenzyme a | cytosol | - | Tecr or Tecrl | -
HMR_0323: Long-Chain-Fatty-Acid Coenzyme A Ligase | atp c10h12n5o13p3 + CoA + 11z-docosenoic acid <-> amp c10h12n5o7p + diphosphate + 11z-docosenoyl coenzyme a | cytosol | - | Acsl4 or Acsbg1 or Acsl3 or Acsbg2 or Slc27a2 or Acsl1 or Acsl6 or Acsl5 | -
HMR_0324: Palmitoyl Coenzyme A Hydrolase | h2o + 11z-docosenoyl coenzyme a -> H+ + CoA + 11z-docosenoic acid | cytosol | - | LOC100753222 or LOC100753824 or Acot7 or Baat or LOC100756541 or Them5 or Them4 or LOC100772859 or LOC100773433 or LOC118238884 | -
RE0344C: acyl-CoA thioesterase (C18:0) | h2o + stearoyl-coa (n-c18:0coa) -> H+ + CoA + octadecanoate (n-c18:0) | cytosol | - | Acot7 or Acot11 or Acot13 or LOC100773433 | -
FACOAL180i: C180 fatty acid activation | atp c10h12n5o13p3 + CoA + octadecanoate (n-c18:0) -> amp c10h12n5o7p + diphosphate + stearoyl-coa (n-c18:0coa) | cytosol | - | Acsl1 or Acsl3 or Acsbg1 or Acsl4 or Acsl6 or LOC100772169 or Acsbg2 or Acsl5 or LOC100773414 or Slc27a3 | -
RE0565C: RE0565 | H+ + stearoyl-coa (n-c18:0coa) + malonyl coa c24h33n7o19p3s -> co2 + CoA + 3-oxoicosanoyl-coa(4-) | cytosol | 2.3.1.199 | Elovl4 or LOC100763438 or Elovl5 or Elovl2 | -
RE0566C: RE0566 | H+ + NADPH + 3-oxoicosanoyl-coa(4-) <-> NADP+ + 3-hydroxyeicosanoyl-coa (4-) | cytosol | - | - | -
RE0567C: RE0567 | 3-hydroxyeicosanoyl-coa (4-) <-> h2o + trans-2-icosenoyl-CoA(4-) | cytosol | - | - | -
RE0568C: RE0568 | H+ + NADPH + trans-2-icosenoyl-CoA(4-) <-> NADP+ + arachidyl coenzyme a | cytosol | - | Rpl14 | -
RE0577C: acyl-CoA thioesterase (C20:0) | h2o + arachidyl coenzyme a -> H+ + CoA + arachidic acid | cytosol | - | Acot7 or Acot13 or LOC100773433 | -
FACOAL200: fatty-acid--CoA ligase | atp c10h12n5o13p3 + CoA + arachidic acid -> amp c10h12n5o7p + diphosphate + arachidyl coenzyme a | cytosol | - | Acsl1 or Acsl3 or Acsl4 or Acsl5 or Acsl6 or Acsbg2 or LOC100773414 | -
HMR_0350: acyl-CoA thioesterase (C18:32) | h2o + (9Z,12Z,15Z-Octadecatrienoyl) coenzyme A -> H+ + CoA + alpha-linolenic acid, c18:3, n-3 | cytosol | - | Acot7 or Acot11 or Acot13 or LOC100773433 | -
FACOAL1832: fatty-acid--CoA ligase | atp c10h12n5o13p3 + CoA + alpha-linolenic acid, c18:3, n-3 -> amp c10h12n5o7p + diphosphate + (9Z,12Z,15Z-Octadecatrienoyl) coenzyme A | cytosol | 6.2.1.3 | Acsl1 or Acsl3 or Acsbg1 or Acsl4 or Acsl6 or LOC100772169 or Acsbg2 or Acsl5 or LOC100773414 or Slc27a3 | -
HMR_2472: HMR 2472 | H+ + o2 + NADPH + (9Z,12Z,15Z-Octadecatrienoyl) coenzyme A -> 2 h2o + NADP+ + stearidonyl coenzyme a | cytosol | - | Fads2 or Fads1 or Fads3 | -
HMR_2530: Very-Long-Chain 3-Oxoacyl Coenzyme A Synthase | H+ + (9Z,12Z,15Z-Octadecatrienoyl) coenzyme A + malonyl coa c24h33n7o19p3s -> co2 + CoA + 3-oxoeicosa-cis,cis,cis-11,14,17-trienoyl coenzyme a | cytosol | - | Elovl5 or Elovl1 or Elovl4 or Elovl3 or Elovl7 or LOC100763438 or Elovl2 | -
HMR_2533: Very-Long-Chain 3-Oxoacyl Coenzyme A Reductase | H+ + NADPH + 3-oxoeicosa-cis,cis,cis-11,14,17-trienoyl coenzyme a -> NADP+ + (3s)-hydroxy-eicosa-cis,cis,cis-11,14,17-trienoyl coenzyme a | cytosol | - | Hsd17b12 | -
HMR_2535: Very-Long-Chain (3R)-3-Hydroxyacyl Coenzyme A Dehydratase | (3s)-hydroxy-eicosa-cis,cis,cis-11,14,17-trienoyl coenzyme a -> h2o + trans,cis,cis,cis-2,11,14,17-eicosatetraenoyl coenzyme a | cytosol | - | Hacd3 or Higd2a or Hacd1 or Hacd4 or Hacd2 | -
HMR_2537: Very-Long-Chain Enoyl Coenzyme A Reductase | H+ + NADPH + trans,cis,cis,cis-2,11,14,17-eicosatetraenoyl coenzyme a -> NADP+ + 11z,14z,17z-eicosatrienoyl coenzyme a | cytosol | - | Tecr or Tecrl | -
HMR_0381: Long-Chain-Fatty-Acid Coenzyme A Ligase | atp c10h12n5o13p3 + CoA + 11z,14z,17z-eicosatrienoic acid <-> amp c10h12n5o7p + diphosphate + 11z,14z,17z-eicosatrienoyl coenzyme a | cytosol | - | Acsl4 or Acsbg1 or Acsl3 or Acsbg2 or Slc27a2 or Acsl1 or Acsl6 or Acsl5 | -
HMR_0382: Palmitoyl Coenzyme A Hydrolase | h2o + 11z,14z,17z-eicosatrienoyl coenzyme a -> H+ + CoA + 11z,14z,17z-eicosatrienoic acid | cytosol | - | LOC100753222 or LOC100753824 or Acot7 or Baat or LOC100756541 or Them5 or Them4 or LOC100772859 or LOC100773433 or LOC118238884 | -
HMR_2540: Very-Long-Chain 3-Oxoacyl Coenzyme A Synthase | H+ + malonyl coa c24h33n7o19p3s + 11z,14z,17z-eicosatrienoyl coenzyme a -> co2 + CoA + 3-oxo-docosa-13,16,19-all-cis-trienoyl coenzyme a | cytosol | - | Elovl5 or Elovl1 or Elovl4 or Elovl3 or Elovl7 or LOC100763438 or Elovl2 | -
HMR_2541: Very-Long-Chain 3-Oxoacyl Coenzyme A Reductase | H+ + NADPH + 3-oxo-docosa-13,16,19-all-cis-trienoyl coenzyme a -> NADP+ + 3(s)-hydroxy-docosa-13,16,19-all-cis-trienoyl coenzyme a | cytosol | - | Hsd17b12 | -
HMR_2542: Very-Long-Chain (3R)-3-Hydroxyacyl Coenzyme A Dehydratase | 3(s)-hydroxy-docosa-13,16,19-all-cis-trienoyl coenzyme a -> h2o + trans,cis,cis,cis-2,13,16,19-docosatetraenoyl coenzyme a | cytosol | - | Hacd3 or Higd2a or Hacd1 or Hacd4 or Hacd2 | -
HMR_2543: Very-Long-Chain Enoyl Coenzyme A Reductase | H+ + NADPH + trans,cis,cis,cis-2,13,16,19-docosatetraenoyl coenzyme a -> NADP+ + 13z,16z,19z-docosatrienoyl coenzyme a | cytosol | - | Tecr or Tecrl | -
HMR_0385: Long-Chain-Fatty-Acid Coenzyme A Ligase | atp c10h12n5o13p3 + CoA + 13z,16z,19z-docosatrienoic acid <-> amp c10h12n5o7p + diphosphate + 13z,16z,19z-docosatrienoyl coenzyme a | cytosol | - | Acsl4 or Acsbg1 or Acsl3 or Acsbg2 or Slc27a2 or Acsl1 or Acsl6 or Acsl5 | -
HMR_0386: Palmitoyl Coenzyme A Hydrolase | h2o + 13z,16z,19z-docosatrienoyl coenzyme a -> H+ + CoA + 13z,16z,19z-docosatrienoic acid | cytosol | - | LOC100753222 or LOC100753824 or Acot7 or Baat or LOC100756541 or Them5 or Them4 or LOC100772859 or LOC100773433 or LOC118238884 | -
RE0578C: acyl-CoA thioesterase (C22:0) | h2o + docosanoyl coenzyme a -> H+ + CoA + behenate, docosanoate | cytosol | - | Acot7 or Acot11 or Acot13 or LOC100773433 or Acot6 | -
ACOATE1811: acyl-coenzyme A thioesterase (n-C18:1CoA) | h2o + cis-vaccenoyl CoA -> H+ + CoA + vaccenic acid | cytosol | - | Acot7 or Acot11 or Acot13 or Acot12 or Them4 | -
FACOAL1812: fatty-acid--CoA ligase (n-C18:12) | atp c10h12n5o13p3 + CoA + vaccenic acid -> amp c10h12n5o7p + diphosphate + cis-vaccenoyl CoA | cytosol | - | Acsl1 or Acsl3 or Acsbg1 or Acsl4 or Acsl6 or LOC100772169 or Acsbg2 or Acsl5 or LOC100773414 or Slc27a3 | -
HMR_2342: Very-Long-Chain 3-Oxoacyl Coenzyme A Synthase | H+ + cis-vaccenoyl CoA + malonyl coa c24h33n7o19p3s -> co2 + CoA + (13Z)-3-oxoicosenoyl-CoA(4-) | cytosol | - | Elovl5 or Elovl1 or Elovl4 or Elovl3 or Elovl7 or LOC100763438 or Elovl2 | -
HMR_2343: Very-Long-Chain 3-Oxoacyl Coenzyme A Reductase | H+ + NADPH + (13Z)-3-oxoicosenoyl-CoA(4-) -> NADP+ + 3(s)-hydroxy-13-cis-eicosenoyl coenzyme a | cytosol | - | Hsd17b12 | -
HMR_2344: Very-Long-Chain (3R)-3-Hydroxyacyl Coenzyme A Dehydratase | 3(s)-hydroxy-13-cis-eicosenoyl coenzyme a -> h2o + trans,cis-2,13-eicosadienoyl coenzyme a | cytosol | - | Hacd3 or Higd2a or Hacd1 or Hacd4 or Hacd2 | -
HMR_2345: Very-Long-Chain Enoyl Coenzyme A Reductase | H+ + NADPH + trans,cis-2,13-eicosadienoyl coenzyme a -> NADP+ + 13z-eicosenoyl coenzyme a | cytosol | - | Tecr or Tecrl | -
HMR_0289: Long-Chain-Fatty-Acid Coenzyme A Ligase | atp c10h12n5o13p3 + CoA + 13z-eicosenoic acid <-> amp c10h12n5o7p + diphosphate + 13z-eicosenoyl coenzyme a | cytosol | - | Acsl4 or Acsbg1 or Acsl3 or Acsbg2 or Slc27a2 or Acsl1 or Acsl6 or Acsl5 | -
HMR_0290: Palmitoyl Coenzyme A Hydrolase | h2o + 13z-eicosenoyl coenzyme a -> H+ + CoA + 13z-eicosenoic acid | cytosol | - | LOC100753222 or LOC100753824 or Acot7 or Baat or LOC100756541 or Them5 or Them4 or LOC100772859 or LOC100773433 or LOC118238884 | -
HMR_0192: Long-Chain-Fatty-Acid Coenzyme A Ligase | atp c10h12n5o13p3 + CoA + tridecanoic acid <-> amp c10h12n5o7p + diphosphate + tridecanoyl coenzyme a | cytosol | - | Acsl4 or Acsbg1 or Acsl3 or Acsbg2 or Slc27a2 or Acsl1 or Acsl6 or Acsl5 | -
HMR_0193: Palmitoyl Coenzyme A Hydrolase | h2o + tridecanoyl coenzyme a -> H+ + CoA + tridecanoic acid | cytosol | - | LOC100753222 or LOC100753824 or Acot7 or Baat or LOC100756541 or Them5 or Them4 or LOC100772859 or LOC100773433 or LOC118238884 | -
HMR_2332: Very-Long-Chain 3-Oxoacyl Coenzyme A Synthase | H+ + nervonyl coenzyme a + malonyl coa c24h33n7o19p3s -> co2 + CoA + 3-oxo-hexacosenoyl coenzyme a | cytosol | - | Elovl5 or Elovl1 or Elovl4 or Elovl3 or Elovl7 or LOC100763438 or Elovl2 | -
HMR_2334: Very-Long-Chain 3-Oxoacyl Coenzyme A Reductase | H+ + NADPH + 3-oxo-hexacosenoyl coenzyme a -> NADP+ + 3(s)-hydroxy-hexacosenoyl coenzyme a | cytosol | - | Hsd17b12 | -
HMR_2336: Very-Long-Chain (3R)-3-Hydroxyacyl Coenzyme A Dehydratase | 3(s)-hydroxy-hexacosenoyl coenzyme a -> h2o + trans,cis-2,17-hexacosadienoyl coenzyme a | cytosol | - | Hacd3 or Higd2a or Hacd1 or Hacd4 or Hacd2 | -
HMR_2338: Very-Long-Chain Enoyl Coenzyme A Reductase | H+ + NADPH + trans,cis-2,17-hexacosadienoyl coenzyme a -> NADP+ + 17z-hexacosenoyl coenzyme a | cytosol | - | Tecr or Tecrl | -
HMR_0345: Long-Chain-Fatty-Acid Coenzyme A Ligase | atp c10h12n5o13p3 + CoA + 17z-hexacosenoic acid <-> amp c10h12n5o7p + diphosphate + 17z-hexacosenoyl coenzyme a | cytosol | - | Acsl4 or Acsbg1 or Acsl3 or Acsbg2 or Slc27a2 or Acsl1 or Acsl6 or Acsl5 | -
HMR_0346: Palmitoyl Coenzyme A Hydrolase | h2o + 17z-hexacosenoyl coenzyme a -> H+ + CoA + 17z-hexacosenoic acid | cytosol | - | LOC100753222 or LOC100753824 or Acot7 or Baat or LOC100756541 or Them5 or Them4 or LOC100772859 or LOC100773433 or LOC118238884 | -
HMR_2361: Very-Long-Chain 3-Oxoacyl Coenzyme A Synthase | H+ + malonyl coa c24h33n7o19p3s + 6Z,9Z-octadecadienoyl-CoA -> co2 + CoA + 3-oxo-eicosadienoyl coenzyme a | cytosol | - | Elovl5 or Elovl1 or Elovl4 or Elovl3 or Elovl7 or LOC100763438 or Elovl2 | -
HMR_2362: Very-Long-Chain 3-Oxoacyl Coenzyme A Reductase | H+ + NADPH + 3-oxo-eicosadienoyl coenzyme a -> NADP+ + 3(s)-hydroxy-3-oxo-eicosadienoyl coenzyme a | cytosol | - | Hsd17b12 | -
HMR_2363: Very-Long-Chain (3R)-3-Hydroxyacyl Coenzyme A Dehydratase | 3(s)-hydroxy-3-oxo-eicosadienoyl coenzyme a -> h2o + trans,cis-2,8,11-eicosatrienoyl coenzyme a | cytosol | - | Hacd3 or Higd2a or Hacd1 or Hacd4 or Hacd2 | -
HMR_2364: Very-Long-Chain Enoyl Coenzyme A Reductase | H+ + NADPH + trans,cis-2,8,11-eicosatrienoyl coenzyme a -> NADP+ + 8z,11z-eicosadienoyl coenzyme a | cytosol | - | Tecr or Tecrl | -
HMR_0301: Long-Chain-Fatty-Acid Coenzyme A Ligase | atp c10h12n5o13p3 + CoA + 8z,11z-eicosadienoic acid <-> amp c10h12n5o7p + diphosphate + 8z,11z-eicosadienoyl coenzyme a | cytosol | - | Acsl4 or Acsbg1 or Acsl3 or Acsbg2 or Slc27a2 or Acsl1 or Acsl6 or Acsl5 | -
HMR_0302: Palmitoyl Coenzyme A Hydrolase | h2o + 8z,11z-eicosadienoyl coenzyme a -> H+ + CoA + 8z,11z-eicosadienoic acid | cytosol | - | LOC100753222 or LOC100753824 or Acot7 or Baat or LOC100756541 or Them5 or Them4 or LOC100772859 or LOC100773433 or LOC118238884 | -
HMR_2365: HMR 2365 | H+ + o2 + NADPH + 8z,11z-eicosadienoyl coenzyme a -> 2 h2o + NADP+ + 5z,8z,11z-eicosatrienoyl coenzyme a | cytosol | - | Fads2 or Fads1 or Fads3 | -
HMR_0305: Long-Chain-Fatty-Acid Coenzyme A Ligase | atp c10h12n5o13p3 + CoA + 5z,8z,11z-eicosatrienoic acid <-> amp c10h12n5o7p + H+ + diphosphate + 5z,8z,11z-eicosatrienoyl coenzyme a | cytosol | - | Acsl4 or Acsbg1 or Acsl3 or Acsbg2 or Slc27a2 or Acsl1 or Acsl6 or Acsl5 | -
HMR_0306: Palmitoyl Coenzyme A Hydrolase | h2o + 5z,8z,11z-eicosatrienoyl coenzyme a -> CoA + 5z,8z,11z-eicosatrienoic acid | cytosol | - | LOC100753222 or LOC100753824 or Acot7 or Baat or LOC100756541 or Them5 or Them4 or LOC100772859 or LOC100773433 or LOC118238884 | -
KAS8: b-ketoacyl synthetase (palmitate, n-C16:0) | 20 H+ + 14 NADPH + acetyl-coa + 7 malonyl coa c24h33n7o19p3s -> 6 h2o + 7 co2 + 14 NADP+ + 8 CoA + hexadecanoate (n-c16:0) | cytosol | 2.3.1.41, 2.3.1.85 | Fasn or (Fasn and LOC100763438) or Elovl5 or Elovl2 | -
FACOAL160i: C160 fatty acid activation | atp c10h12n5o13p3 + CoA + hexadecanoate (n-c16:0) -> amp c10h12n5o7p + diphosphate + palmitoyl-coa (n-c16:0coa) | cytosol | - | Acsl1 or Acsl3 or Acsbg1 or Acsl4 or Acsl6 or LOC100772169 or Acsbg2 or Acsl5 or LOC100773414 or Slc27a3 | -
ACOATE160: acyl-CoA thioesterase (C16:0) | h2o + palmitoyl-coa (n-c16:0coa) -> H+ + CoA + hexadecanoate (n-c16:0) | cytosol | - | Acot7 or Acot11 or Acot13 or Acot12 or Them4 | -
HMR_2286: BiGGRxn48 | H+ + o2 + NADPH + palmitoyl-coa (n-c16:0coa) <-> 2 h2o + NADP+ + hexadec-2-enoyl-CoA | cytosol | - | LOC100751184 or Scd5 | -
FACOAL161: fatty-acid--CoA ligase (hexadecenoate) | atp c10h12n5o13p3 + CoA + hexadecenoate (n-c16:1) <-> amp c10h12n5o7p + diphosphate + hexadec-2-enoyl-CoA | cytosol | - | Acsl1 or Acsl3 or Acsbg1 or Acsl4 or Acsl6 or LOC100772169 or Acsbg2 or Acsl5 or LOC100773414 or Slc27a3 | -
HMR_0230: acyl-CoA thioesterase (C16:1) | h2o + hexadec-2-enoyl-CoA -> H+ + CoA + hexadecenoate (n-c16:1) | cytosol | - | Acot7 or Acot11 or Acot13 or LOC100773433 | -
r1252: EC:6.2.1.3 | atp c10h12n5o13p3 + CoA + hexadecenoate (n-c16:1) -> amp c10h12n5o7p + diphosphate + trans-hexadec-2-enoyl-coa | cytosol | - | Acsl4 or Acsl3 or Acsbg2 or Slc27a2 or Acsl1 or Acsl6 or Acsl5 | -
HMR_2287: Stearoyl Coenzyme A 9-Desaturase | H+ + o2 + NADPH + palmitoyl-coa (n-c16:0coa) -> 2 h2o + NADP+ + 7z-hexadecenoyl coenzyme a | cytosol | - | LOC100750890 or Scd5 | -
HMR_0233: Long-Chain-Fatty-Acid Coenzyme A Ligase | atp c10h12n5o13p3 + CoA + 7z-hexadecenoic acid <-> amp c10h12n5o7p + diphosphate + 7z-hexadecenoyl coenzyme a | cytosol | - | Acsl4 or Acsbg1 or Acsl3 or Acsbg2 or Slc27a2 or Acsl1 or Acsl6 or Acsl5 | -
HMR_0234: Palmitoyl Coenzyme A Hydrolase | h2o + 7z-hexadecenoyl coenzyme a -> H+ + CoA + 7z-hexadecenoic acid | cytosol | - | LOC100753222 or LOC100753824 or Acot7 or Baat or LOC100756541 or Them5 or Them4 or LOC100772859 or LOC100773433 or LOC118238884 | -
MCOATA: Malonyl-CoA-ACP transacylase | acyl carrier protein + malonyl coa c24h33n7o19p3s <-> CoA + malonyl-[acyl-carrier protein] | cytosol | 2.3.1.-, 2.3.1.0, 2.3.1.39 | Fasn | -
HMR_2228: Fatty-Acid Synthase | H+ + malonyl-[acyl-carrier protein] + propanoyl-acp -> co2 + acyl carrier protein + 3-oxopentanoyl-acp | cytosol | - | Fasn | -
HMR_2227: Fatty-Acid Synthase | propanoyl-coa + acyl carrier protein -> CoA + propanoyl-acp | cytosol | - | Fasn | -
HMR_2229: Fatty-Acid Synthase | H+ + NADPH + 3-oxopentanoyl-acp -> NADP+ + 3-hydroxypentanoyl-acp | cytosol | - | Fasn | -
HMR_2230: Fatty-Acid Synthase | 3-hydroxypentanoyl-acp -> h2o + (2e)-pentenoyl-acp | cytosol | - | Fasn | -
HMR_2231: Fatty-Acid Synthase | H+ + NADPH + (2e)-pentenoyl-acp -> NADP+ + pentanoyl-acp | cytosol | - | Fasn | -
HMR_2232: Fatty-Acid Synthase | H+ + malonyl-[acyl-carrier protein] + pentanoyl-acp -> co2 + acyl carrier protein + 3-oxoheptanoyl-acp | cytosol | - | Fasn | -
HMR_2233: Fatty-Acid Synthase | H+ + NADPH + 3-oxoheptanoyl-acp -> NADP+ + 3-hydroxyheptanoyl-acp | cytosol | - | Fasn | -
HMR_2234: Fatty-Acid Synthase | 3-hydroxyheptanoyl-acp -> h2o + (2e)-heptenoyl-acp | cytosol | - | Fasn | -
HMR_2235: Fatty-Acid Synthase | H+ + NADPH + (2e)-heptenoyl-acp -> NADP+ + heptanoyl-acp | cytosol | - | Fasn | -
HMR_2236: Fatty-Acid Synthase | H+ + malonyl-[acyl-carrier protein] + heptanoyl-acp -> co2 + acyl carrier protein + 3-oxononanoyl-acp | cytosol | - | Fasn | -
HMR_2237: Fatty-Acid Synthase | H+ + NADPH + 3-oxononanoyl-acp -> NADP+ + 3-hydroxynonanoyl-acp | cytosol | - | Fasn | -